Aminobenzoate degradation in Burkholderia rhizoxinica (strain DSM 19002 / CIP 109453 / HKI 454)
Subsystem of Path2Models BMID000000141140, a genome-scale metabolic model of Burkholderia rhizoxinica (strain DSM 19002 / CIP 109453 / HKI 454). It holds 11 reactions and 12 genes.
The model assigns no subsystems; reactions are grouped by the KEGG pathway of their KEGG reaction, so a group may be only a fragment of its pathway. Arrows are two-way because the pipeline did not curate directions.

1. (S)-3-Hydroxybutanoyl-CoA hydro-lyase (MNXR1863_i), EC 4.2.1.-, 4.2.1.116, 4.2.1.17, 4.2.1.55
   H2O + crotonoyl-CoA(4-) <-> (S)-3-hydroxybutanoyl-CoA(4-)  (intracellular)
   Genes: RBRH_02234 or RBRH_02373 or MetaCyc_GJIB_3111_MONOMER

2. R07833 (MNXR60528_i), EC 2.3.1.-
   CoA + 3-hydroxy-5- oxohexanoyl-CoA <-> acetyl-CoA(4-) + (S)-3-hydroxybutanoyl-CoA(4-)  (intracellular)
   Genes: RBRH_02375

3. benzoate:CoA ligase (AMP-forming) (MNXR9744_i), EC 6.2.1.25
   diphosphate(3-) + AMP + benzoyl-CoA <-> CoA + benzoate + ATP  (intracellular)
   Genes: RBRH_00494 or MetaCyc_GJIB_3108_MONOMER

4. Benzoyl phosphate phosphohydrolase (MNXR59251_i), EC 3.6.1.7
   H2O + Benzoyl phosphate <-> 2 H(+) + benzoate + phosphate  (intracellular)
   Genes: RBRH_03446

5. Nitrile aminohydrolase (MNXR9872_i), EC 3.5.5.1, 3.5.5.5, 3.5.5.7
   2 H2O + benzonitrile <-> NH4(+) + benzoate  (intracellular)
   Genes: RBRH_01652

6. Benzaldehyde:NAD+ oxidoreductase (MNXR988_i), EC 1.17.1.4, 1.2.1.21, 1.2.1.24, 1.2.1.28, 1.2.1.29, 1.2.1.3, 1.2.1.36, 1.2.1.39, 1.2.1.5, 1.2.1.64, 1.5.1.12
   H2O + benzaldehyde + NAD(+) <-> 2 H(+) + NADH(2-) + benzoate  (intracellular)
   Genes: MetaCyc_GJIB_1590_MONOMER

7. vanillate:oxygen oxidoreductase (demethylating) (MNXR5340_i), EC 1.14.13.82
   H2O + 3,4-dihydroxybenzoate + formaldehyde + NAD(+) <-> H(+) + NADH(2-) + dioxygen + vanillate  (intracellular)
   Genes: MetaCyc_GJIB_3167_MONOMER

8. vanillin:NAD oxidoreductase (MNXR5336_i), EC 1.2.1.67
   H2O + vanillin + NAD(+) <-> 2 H(+) + NADH(2-) + vanillate  (intracellular)
   Genes: MetaCyc_GJIB_1171_MONOMER

9. R05405 (MNXR16074_i), EC 1.13.11.-, 1.13.11.n1
   H(+) + 2-aminomuconic 6-semialdehyde <-> H(+) + 2-aminophenol + dioxygen  (intracellular)

10. R07730 (MNXR17506_i), EC 5.4.99.-
   3-hydroxyanthranilate <-> 2-hydroxylaminobenzoate  (intracellular)
   Genes: MetaCyc_GJIB_3109_MONOMER

11. R07727 (MNXR17503_i), EC 1.7.1.-
   H2O + 2-hydroxylaminobenzoate + 2 NADP(+) <-> 2 H(+) + 2 NADPH + 2-nitrobenzoate  (intracellular)